modelPP_BGL (edkerk/pcSecYeastSpecies): Reactions with no subsystem (part 36 of 122)
Organism: Komagataella phaffii GS115
18080 reactions and 849 genes.

- PAS_chr3_0891_misf_G6 → PAS_chr3_0891_misfolding in the cytoplasm. PAS chr3 0891 ERAD sec Dsk2p Rad23p Uba1p complex, no gene assigned.
- PAS_chr3_0891_misfolding → PAS_chr3_0891_subunit in the cytoplasm. PAS_chr3_0891_degradation_misfolding_c, no gene assigned.
- 894 H2O + 894 ATP + PAS_chr3_0891_subunit → 894 H+ + 894 Phosphate + 17 L-Glutamine + 32 L-Glutamate + 894 ADP + 11 L-Methionine + 57 L-Serine + 22 L-Alanine + 55 L-Aspartate + 32 Glycine + 46 L-Asparagine + 28 L-Arginine + 11 L-Tryptophan + 42 L-Phenylalanine + 28 L-Lysine + 29 L-Tyrosine + 45 L-Threonine + 8 L-Cysteine + 92 L-Leucine + 17 L-Histidine + 37 L-Valine + 38 L-Proline + 42 L-Isoleucine in the cytoplasm. r_PAS_chr3_0891_subunit_degradation, no gene assigned.
- H2O + GTP + PAS_chr3_0891 → Phosphate + H+ + GDP + PAS_chr3_0891_COP_coated in the endoplasmic reticulum. PAS_chr3_0891_s_COPII_normal_ERGL1A_sec_Sec12p_Sar1p_Sec23p_Sec24p_Erv29p_Bet1p_Bos1p_complex Pre budding complex forming for soluble proteins, no gene assigned.
- H2O + GTP + PAS_chr3_0891 → Phosphate + H+ + GDP + PAS_chr3_0891_COP_coated in the endoplasmic reticulum. PAS_chr3_0891_s_COPII_normal_ERGL1A_sec_Sec12p_Sar1p_Shl23p_Lst1p_Erv29p_Bet1p_Bos1p_complex Pre budding complex forming for soluble proteins, no gene assigned.
- PAS_chr3_0891 → PAS_chr3_0891_mature in the Golgi. PAS_chr3_0891 Mature, no gene assigned.
- PAS_chr3_0891_mature → PAS_chr3_0891_folding in the endoplasmic reticulum. PAS_chr3_0891_mature_GLER3_final demand, no gene assigned.
- PAS_chr3_0891_folding + PAS_chr4_0844_folding → sec_Mnl1p_Pdi1p_complex in the endoplasmic reticulum. sec_Mnl1p_Pdi1p_complex_formation, no gene assigned.
- PAS_chr3_0906_peptide → PAS_chr3_0906_folding in the mitochondrion. PAS_chr3_0906 folding into m, no gene assigned.
- PAS_chr3_0906_folding → PAS_chr3_0906_misfolding in the mitochondrion. PAS_chr3_0906 Misfolding, no gene assigned.
- PAS_chr3_0906_misfolding → PAS_chr3_0906_subunit in the mitochondrion. PAS_chr3_0906 Misfolding, no gene assigned.
- PAS_chr3_0907_misfolding → PAS_chr3_0907_subunit in the cytoplasm. PAS_chr3_0907_degradation_misfolding_c, no gene assigned.
- 84 H2O + 84 ATP + PAS_chr3_0907_subunit → 84 H+ + 84 Phosphate + 6 L-Glutamine + 3 L-Glutamate + 84 ADP + L-Methionine + 3 L-Serine + 6 L-Alanine + 3 L-Aspartate + 7 Glycine + 3 L-Asparagine + 3 L-Arginine + 2 L-Tryptophan + 7 L-Phenylalanine + 4 L-Lysine + 3 L-Threonine + 5 L-Leucine + 3 L-Histidine + 2 L-Valine + 2 L-Proline + 3 L-Isoleucine in the cytoplasm. r_PAS_chr3_0907_subunit_degradation, no gene assigned.
- 2 GDP-D-mannose + PAS_chr3_0907_OG_M1 → 2 GDP + PAS_chr3_0907_OG_M1_GOG_G1 in the Golgi. PAS chr3 0907 OG M1 GLOG Golgi O linked manosylation I sec KTR complex, no gene assigned.
- PAS_chr3_0907_OG_M1_GOG_G1 → PAS_chr3_0907_OG_M1_GOG_G1_mature in the Golgi. PAS_chr3_0907_OG_M1_GOG_G1 Mature, no gene assigned.
- PAS_chr3_0911_misfolding → PAS_chr3_0911_subunit in the cytoplasm. PAS_chr3_0911_degradation_misfolding_c, no gene assigned.
- 68 H2O + 68 ATP + PAS_chr3_0911_subunit → 68 H+ + 68 Phosphate + 2 L-Glutamine + 4 L-Glutamate + 68 ADP + L-Methionine + 3 L-Serine + 4 L-Alanine + 4 Glycine + 5 L-Asparagine + L-Arginine + 2 L-Tryptophan + L-Phenylalanine + 7 L-Lysine + 3 L-Tyrosine + 3 L-Threonine + 2 L-Cysteine + 6 L-Leucine + 4 L-Valine + 2 L-Proline in the cytoplasm. r_PAS_chr3_0911_subunit_degradation, no gene assigned.
- 2 GDP-D-mannose + PAS_chr3_0911_OG_M1 → 2 GDP + PAS_chr3_0911_OG_M1_GOG_G1 in the Golgi. PAS chr3 0911 OG M1 GLOG Golgi O linked manosylation I sec KTR complex, no gene assigned.
- PAS_chr3_0911_OG_M1_GOG_G1 → PAS_chr3_0911_OG_M1_GOG_G1_mature in the Golgi. PAS_chr3_0911_OG_M1_GOG_G1 Mature, no gene assigned.
- PAS_chr3_0916_misfolding → PAS_chr3_0916_subunit in the cytoplasm. PAS_chr3_0916_degradation_misfolding_c, no gene assigned.
- 400 H2O + 400 ATP + PAS_chr3_0916_subunit → 400 H+ + 400 Phosphate + 7 L-Glutamine + 7 L-Glutamate + 400 ADP + 10 L-Methionine + 31 L-Serine + 27 L-Alanine + 9 L-Aspartate + 15 Glycine + 18 L-Asparagine + 5 L-Arginine + 5 L-Tryptophan + 25 L-Phenylalanine + 20 L-Lysine + 15 L-Tyrosine + 20 L-Threonine + 4 L-Cysteine + 32 L-Leucine + 23 L-Valine + 7 L-Proline + 29 L-Isoleucine in the cytoplasm. r_PAS_chr3_0916_subunit_degradation, no gene assigned.
- GDP-D-mannose + PAS_chr3_0916_M8 → GDP + PAS_chr3_0916_M8_GNG_G1 in the Golgi. PAS chr3 0916 M8 GLNG Golgi N linked glycosylation I sec Och1p complex, no gene assigned.
- 1.8 GDP-D-mannose + PAS_chr3_0916_M8_GNG_G1 → 1.8 GDP + PAS_chr3_0916_M8_GNG_G2 in the Golgi. PAS chr3 0916 M8 GLNG Golgi N linked glycosylation II sec MPOLI complex, no gene assigned.
- 6 GDP-D-mannose + PAS_chr3_0916_M8_GNG_G2 → 6 GDP + PAS_chr3_0916_M8_GNG_G3 in the Golgi. PAS chr3 0916 M8 GLNG Golgi N linked glycosylation III sec MPoLII complex, no gene assigned.
- 0.2 GDP-D-mannose + PAS_chr3_0916_M8_GNG_G3 → 0.2 GDP + PAS_chr3_0916_M8_GNG_G4 in the Golgi. PAS chr3 0916 M8 GLNG Golgi N linked glycosylation II sec Mnn2pA complex, no gene assigned.
- PAS_chr3_0916_M8_GNG_G4 → PAS_chr3_0916_M8_GNG_G4_mature in the Golgi. PAS_chr3_0916_M8_GNG_G4 Mature, no gene assigned.
- 0.2 GDP-D-mannose + PAS_chr3_0916_M8_GNG_G3 → 0.2 GDP + PAS_chr3_0916_M8_GNG_G4 in the Golgi. PAS chr3 0916 M8 GLNG Golgi N linked glycosylation II sec Mnn2pB complex, no gene assigned.
- 0.2 GDP-D-mannose + PAS_chr3_0916_M8_GNG_G3 → 0.2 GDP + PAS_chr3_0916_M8_GNG_G4 in the Golgi. PAS chr3 0916 M8 GLNG Golgi N linked glycosylation II sec Mnn2pC complex, no gene assigned.
- PAS_chr3_0922_misfolding → PAS_chr3_0922_subunit in the cytoplasm. PAS_chr3_0922_degradation_misfolding_c, no gene assigned.
- 770 H2O + 770 ATP + PAS_chr3_0922_subunit → 770 H+ + 770 Phosphate + 22 L-Glutamine + 43 L-Glutamate + 770 ADP + 9 L-Methionine + 45 L-Serine + 26 L-Alanine + 44 L-Aspartate + 33 Glycine + 30 L-Asparagine + 25 L-Arginine + 12 L-Tryptophan + 36 L-Phenylalanine + 36 L-Lysine + 30 L-Tyrosine + 23 L-Threonine + 8 L-Cysteine + 61 L-Leucine + 13 L-Histidine + 41 L-Valine + 27 L-Proline + 30 L-Isoleucine in the cytoplasm. r_PAS_chr3_0922_subunit_degradation, no gene assigned.
- GDP-D-mannose + PAS_chr3_0922_M8 → GDP + PAS_chr3_0922_M8_GNG_G1 in the Golgi. PAS chr3 0922 M8 GLNG Golgi N linked glycosylation I sec Och1p complex, no gene assigned.
- 1.8 GDP-D-mannose + PAS_chr3_0922_M8_GNG_G1 → 1.8 GDP + PAS_chr3_0922_M8_GNG_G2 in the Golgi. PAS chr3 0922 M8 GLNG Golgi N linked glycosylation II sec MPOLI complex, no gene assigned.
- 6 GDP-D-mannose + PAS_chr3_0922_M8_GNG_G2 → 6 GDP + PAS_chr3_0922_M8_GNG_G3 in the Golgi. PAS chr3 0922 M8 GLNG Golgi N linked glycosylation III sec MPoLII complex, no gene assigned.
- 0.2 GDP-D-mannose + PAS_chr3_0922_M8_GNG_G3 → 0.2 GDP + PAS_chr3_0922_M8_GNG_G4 in the Golgi. PAS chr3 0922 M8 GLNG Golgi N linked glycosylation II sec Mnn2pA complex, no gene assigned.
- PAS_chr3_0922_M8_GNG_G4 → PAS_chr3_0922_M8_GNG_G4_mature in the Golgi. PAS_chr3_0922_M8_GNG_G4 Mature, no gene assigned.
- 0.2 GDP-D-mannose + PAS_chr3_0922_M8_GNG_G3 → 0.2 GDP + PAS_chr3_0922_M8_GNG_G4 in the Golgi. PAS chr3 0922 M8 GLNG Golgi N linked glycosylation II sec Mnn2pB complex, no gene assigned.
- 0.2 GDP-D-mannose + PAS_chr3_0922_M8_GNG_G3 → 0.2 GDP + PAS_chr3_0922_M8_GNG_G4 in the Golgi. PAS chr3 0922 M8 GLNG Golgi N linked glycosylation II sec Mnn2pC complex, no gene assigned.
- PAS_chr3_0929_misfolding → PAS_chr3_0929_subunit in the cytoplasm. PAS_chr3_0929_degradation_misfolding_c, no gene assigned.
- 1861 H2O + 1861 ATP + PAS_chr3_0929_subunit → 1861 H+ + 1861 Phosphate + 58 L-Glutamine + 98 L-Glutamate + 1861 ADP + 18 L-Methionine + 115 L-Serine + 69 L-Alanine + 109 L-Aspartate + 61 Glycine + 79 L-Asparagine + 57 L-Arginine + 20 L-Tryptophan + 74 L-Phenylalanine + 91 L-Lysine + 59 L-Tyrosine + 72 L-Threonine + 9 L-Cysteine + 152 L-Leucine + 26 L-Histidine + 89 L-Valine + 59 L-Proline + 118 L-Isoleucine in the cytoplasm. r_PAS_chr3_0929_subunit_degradation, no gene assigned.
- 2 GDP-D-mannose + PAS_chr3_0929_M8 → 2 GDP + PAS_chr3_0929_M8_GNG_G1 in the Golgi. PAS chr3 0929 M8 GLNG Golgi N linked glycosylation I sec Och1p complex, no gene assigned.
- 3.6 GDP-D-mannose + PAS_chr3_0929_M8_GNG_G1 → 3.6 GDP + PAS_chr3_0929_M8_GNG_G2 in the Golgi. PAS chr3 0929 M8 GLNG Golgi N linked glycosylation II sec MPOLI complex, no gene assigned.
- 12 GDP-D-mannose + PAS_chr3_0929_M8_GNG_G2 → 12 GDP + PAS_chr3_0929_M8_GNG_G3 in the Golgi. PAS chr3 0929 M8 GLNG Golgi N linked glycosylation III sec MPoLII complex, no gene assigned.
- 0.4 GDP-D-mannose + PAS_chr3_0929_M8_GNG_G3 → 0.4 GDP + PAS_chr3_0929_M8_GNG_G4 in the Golgi. PAS chr3 0929 M8 GLNG Golgi N linked glycosylation II sec Mnn2pA complex, no gene assigned.
- PAS_chr3_0929_M8_GNG_G4 → PAS_chr3_0929_M8_GNG_G4_mature in the Golgi. PAS_chr3_0929_M8_GNG_G4 Mature, no gene assigned.
- 0.4 GDP-D-mannose + PAS_chr3_0929_M8_GNG_G3 → 0.4 GDP + PAS_chr3_0929_M8_GNG_G4 in the Golgi. PAS chr3 0929 M8 GLNG Golgi N linked glycosylation II sec Mnn2pB complex, no gene assigned.
- 0.4 GDP-D-mannose + PAS_chr3_0929_M8_GNG_G3 → 0.4 GDP + PAS_chr3_0929_M8_GNG_G4 in the Golgi. PAS chr3 0929 M8 GLNG Golgi N linked glycosylation II sec Mnn2pC complex, no gene assigned.
- PAS_chr3_0929_mature → PAS_chr3_0929_folding in the endoplasmic reticulum. PAS_chr3_0929_M8_GNG_G4_mature_GLER3_final demand, no gene assigned.
- PAS_chr3_0937_peptide → PAS_chr3_0937_folding in the mitochondrion. PAS_chr3_0937 folding into m, no gene assigned.
- PAS_chr3_0937_folding → PAS_chr3_0937_misfolding in the mitochondrion. PAS_chr3_0937 Misfolding, no gene assigned.
- PAS_chr3_0937_misfolding → PAS_chr3_0937_subunit in the mitochondrion. PAS_chr3_0937 Misfolding, no gene assigned.
- 9 ATP + 9 H2O + PAS_chr3_0939 → 9 ADP + 9 Phosphate + 9 H+ + PAS_chr3_0939_misf in the endoplasmic reticulum. PAS chr3 0939 ERAD misfold sec Kar2p complex, no gene assigned.
- PAS_chr3_0939_misf → PAS_chr3_0939_misf_G1 in the endoplasmic reticulum. PAS_chr3_0939_ERAD2B, no gene assigned.
- PAS_chr3_0939_misf_G1 → PAS_chr3_0939_misf_G2 in the endoplasmic reticulum. PAS_chr3_0939_ER no real function3, no gene assigned.
- PAS_chr3_0939_misf_G2 → PAS_chr3_0939_misf_G3 in the endoplasmic reticulum. PAS_chr3_0939_ER no real function4, no gene assigned.
- PAS_chr3_0939_misf_G3 → PAS_chr3_0939_misf_G4 in the endoplasmic reticulum. PAS chr3 0939 GPImisfoldII, no gene assigned.
- PAS_chr3_0939_misf_G4 → PAS_chr3_0939_misf_G5 in the endoplasmic reticulum. PAS chr3 0939 sec Ubc6p Ubc7p Hrd1p Hrd3p Der1p complex, no gene assigned.
- PAS_chr3_0939_misf_G4 → PAS_chr3_0939_misf_G5 in the endoplasmic reticulum. PAS_chr3_0939_ERADM2_sec_Ubc6p_Ubc7p_Doa10p_complex, no gene assigned.
- PAS_chr3_0939_misf → PAS_chr3_0939_misf2 in the endoplasmic reticulum. PAS_chr3_0939_cycle_accumulation, no gene assigned.
- 90 ATP + 90 H2O + PAS_chr3_0939_misf2 → 90 ADP + 90 Phosphate + 90 H+ + PAS_chr3_0939_misfolding_acc in the endoplasmic reticulum. PAS chr3 0939 cycle accumulation sec acc kar2p complex, no gene assigned.
- PAS_chr3_0939_misf_G6 → PAS_chr3_0939_misfolding in the cytoplasm. PAS chr3 0939 ERAD sec Dsk2p Rad23p Uba1p complex, no gene assigned.
- PAS_chr3_0939_misfolding → PAS_chr3_0939_subunit in the cytoplasm. PAS_chr3_0939_degradation_misfolding_c, no gene assigned.
- 468 H2O + 468 ATP + PAS_chr3_0939_subunit → 468 H+ + 468 Phosphate + 12 L-Glutamine + 14 L-Glutamate + 468 ADP + 7 L-Methionine + 24 L-Serine + 24 L-Alanine + 15 L-Aspartate + 11 Glycine + 15 L-Asparagine + 11 L-Arginine + 7 L-Tryptophan + 27 L-Phenylalanine + 20 L-Lysine + 17 L-Tyrosine + 22 L-Threonine + 4 L-Cysteine + 45 L-Leucine + 19 L-Histidine + 25 L-Valine + 23 L-Proline + 19 L-Isoleucine in the cytoplasm. r_PAS_chr3_0939_subunit_degradation, no gene assigned.
- H2O + GTP + PAS_chr3_0939 → Phosphate + H+ + GDP + PAS_chr3_0939_COP_coated in the endoplasmic reticulum. PAS_chr3_0939_COPII_TransM_ERGL1B_sec_Sec12p_Sar1p_Sec23p_Sec24p_Bet1p_Bos1p_complex Pre budding complex forming for soluble proteins, no gene assigned.
- H2O + GTP + PAS_chr3_0939 → Phosphate + H+ + GDP + PAS_chr3_0939_COP_coated in the endoplasmic reticulum. PAS_chr3_0939_COPII_TransM_ERGL1B_sec_Sec12p_Sar1p_Shl23p_Lst1p_Bet1p_Bos1p_complex Pre budding complex forming for soluble proteins, no gene assigned.
- PAS_chr3_0939 → PAS_chr3_0939_mature in the Golgi. PAS_chr3_0939 Mature, no gene assigned.
- PAS_chr3_0942_peptide → PAS_chr3_0942_folding in the nucleus. PAS_chr3_0942 folding into n, no gene assigned.
- PAS_chr3_0942_folding → PAS_chr3_0942_misfolding in the nucleus. PAS_chr3_0942 Misfolding, no gene assigned.
- PAS_chr3_0942_misfolding → PAS_chr3_0942_subunit in the nucleus. PAS_chr3_0942 Misfolding, no gene assigned.
- PAS_chr3_0944_misfolding → PAS_chr3_0944_subunit in the cytoplasm. PAS_chr3_0944_degradation_misfolding_c, no gene assigned.
- 252 H2O + 252 ATP + PAS_chr3_0944_subunit → 252 H+ + 252 Phosphate + 7 L-Glutamine + 8 L-Glutamate + 252 ADP + 4 L-Methionine + 17 L-Serine + 6 L-Alanine + 7 L-Aspartate + 15 Glycine + 7 L-Asparagine + 10 L-Arginine + 3 L-Tryptophan + 6 L-Phenylalanine + 12 L-Lysine + 7 L-Tyrosine + 7 L-Threonine + 4 L-Cysteine + 30 L-Leucine + 3 L-Histidine + 23 L-Valine + 8 L-Proline + 11 L-Isoleucine in the cytoplasm. r_PAS_chr3_0944_subunit_degradation, no gene assigned.
- 2 GDP-D-mannose + PAS_chr3_0944_OG_M1 → 2 GDP + PAS_chr3_0944_OG_M1_GOG_G1 in the Golgi. PAS chr3 0944 OG M1 GLOG Golgi O linked manosylation I sec KTR complex, no gene assigned.
- PAS_chr3_0944_OG_M1_GOG_G1 → PAS_chr3_0944_OG_M1_GOG_G1_mature in the Golgi. PAS_chr3_0944_OG_M1_GOG_G1 Mature, no gene assigned.
- 13 ATP + 13 H2O + PAS_chr3_0957 → 13 ADP + 13 Phosphate + 13 H+ + PAS_chr3_0957_misf in the endoplasmic reticulum. PAS chr3 0957 ERAD misfold sec Kar2p complex, no gene assigned.
- PAS_chr3_0957_misf → PAS_chr3_0957_misf_G1 in the endoplasmic reticulum. PAS_chr3_0957_ERAD2B, no gene assigned.
- PAS_chr3_0957_misf_G1 → PAS_chr3_0957_misf_G2 in the endoplasmic reticulum. PAS_chr3_0957_ER no real function3, no gene assigned.
- PAS_chr3_0957_misf_G2 → PAS_chr3_0957_misf_G3 in the endoplasmic reticulum. PAS_chr3_0957_ER no real function4, no gene assigned.
- PAS_chr3_0957_misf_G3 → PAS_chr3_0957_misf_G4 in the endoplasmic reticulum. PAS chr3 0957 GPImisfoldII, no gene assigned.
- PAS_chr3_0957_misf_G4 → PAS_chr3_0957_misf_G5 in the endoplasmic reticulum. PAS_chr3_0957_Survaliancecplx formation of misfoled protein_Yos9p_Hrd3p_Hrd1p_Usa1p_Der1p, no gene assigned.
- PAS_chr3_0957_misf → PAS_chr3_0957_misf2 in the endoplasmic reticulum. PAS_chr3_0957_cycle_accumulation, no gene assigned.
- 130 ATP + 130 H2O + PAS_chr3_0957_misf2 → 130 ADP + 130 Phosphate + 130 H+ + PAS_chr3_0957_misfolding_acc in the endoplasmic reticulum. PAS chr3 0957 cycle accumulation sec acc kar2p complex, no gene assigned.
- PAS_chr3_0957_misf_G6 → PAS_chr3_0957_misfolding in the cytoplasm. PAS chr3 0957 ERAD sec Dsk2p Rad23p Uba1p complex, no gene assigned.
- PAS_chr3_0957_misfolding → PAS_chr3_0957_subunit in the cytoplasm. PAS_chr3_0957_degradation_misfolding_c, no gene assigned.
- 642 H2O + 642 ATP + PAS_chr3_0957_subunit → 642 H+ + 642 Phosphate + 14 L-Glutamine + 25 L-Glutamate + 642 ADP + 14 L-Methionine + 35 L-Serine + 21 L-Alanine + 31 L-Aspartate + 31 Glycine + 20 L-Asparagine + 22 L-Arginine + 10 L-Tryptophan + 29 L-Phenylalanine + 36 L-Lysine + 20 L-Tyrosine + 32 L-Threonine + 5 L-Cysteine + 52 L-Leucine + 15 L-Histidine + 35 L-Valine + 29 L-Proline + 19 L-Isoleucine in the cytoplasm. r_PAS_chr3_0957_subunit_degradation, no gene assigned.
- H2O + GTP + PAS_chr3_0957 → Phosphate + H+ + GDP + PAS_chr3_0957_COP_coated in the endoplasmic reticulum. PAS_chr3_0957_s_COPII_normal_ERGL1A_sec_Sec12p_Sar1p_Sec23p_Sec24p_Erv29p_Bet1p_Bos1p_complex Pre budding complex forming for soluble proteins, no gene assigned.
- H2O + GTP + PAS_chr3_0957 → Phosphate + H+ + GDP + PAS_chr3_0957_COP_coated in the endoplasmic reticulum. PAS_chr3_0957_s_COPII_normal_ERGL1A_sec_Sec12p_Sar1p_Shl23p_Lst1p_Erv29p_Bet1p_Bos1p_complex Pre budding complex forming for soluble proteins, no gene assigned.
- PAS_chr3_0957 → PAS_chr3_0957_mature in the Golgi. PAS_chr3_0957 Mature, no gene assigned.
- PAS_chr3_0957_mature → PAS_chr3_0957_folding in the endoplasmic reticulum. PAS_chr3_0957_mature_GLER3_final demand, no gene assigned.
- PAS_chr3_0975_peptide → PAS_chr3_0975_folding in the peroxisome. PAS_chr3_0975 folding into p, no gene assigned.
- PAS_chr3_0975_folding → PAS_chr3_0975_misfolding in the peroxisome. PAS_chr3_0975 Misfolding, no gene assigned.
- PAS_chr3_0975_misfolding → PAS_chr3_0975_subunit in the peroxisome. PAS_chr3_0975 Misfolding, no gene assigned.
- PAS_chr3_0999_misfolding → PAS_chr3_0999_subunit in the cytoplasm. PAS_chr3_0999_degradation_misfolding_c, no gene assigned.
- 724 H2O + 724 ATP + PAS_chr3_0999_subunit → 724 H+ + 724 Phosphate + 9 L-Glutamine + 15 L-Glutamate + 724 ADP + 9 L-Methionine + 51 L-Serine + 32 L-Alanine + 17 L-Aspartate + 25 Glycine + 18 L-Asparagine + 19 L-Arginine + 15 L-Tryptophan + 50 L-Phenylalanine + 26 L-Lysine + 28 L-Tyrosine + 26 L-Threonine + 7 L-Cysteine + 86 L-Leucine + 12 L-Histidine + 44 L-Valine + 26 L-Proline + 43 L-Isoleucine in the cytoplasm. r_PAS_chr3_0999_subunit_degradation, no gene assigned.
- GDP-D-mannose + PAS_chr3_0999_OG_M1_M8 → GDP + PAS_chr3_0999_OG_M1_M8_GNG_G1 in the Golgi. PAS chr3 0999 OG M1 M8 GLNG Golgi N linked glycosylation I sec Och1p complex, no gene assigned.
- 1.8 GDP-D-mannose + PAS_chr3_0999_OG_M1_M8_GNG_G1 → 1.8 GDP + PAS_chr3_0999_OG_M1_M8_GNG_G2 in the Golgi. PAS chr3 0999 OG M1 M8 GLNG Golgi N linked glycosylation II sec MPOLI complex, no gene assigned.
- 6 GDP-D-mannose + PAS_chr3_0999_OG_M1_M8_GNG_G2 → 6 GDP + PAS_chr3_0999_OG_M1_M8_GNG_G3 in the Golgi. PAS chr3 0999 OG M1 M8 GLNG Golgi N linked glycosylation III sec MPoLII complex, no gene assigned.
- 0.2 GDP-D-mannose + PAS_chr3_0999_OG_M1_M8_GNG_G3 → 0.2 GDP + PAS_chr3_0999_OG_M1_M8_GNG_G4 in the Golgi. PAS chr3 0999 OG M1 M8 GLNG Golgi N linked glycosylation II sec Mnn2pA complex, no gene assigned.
- 2 GDP-D-mannose + PAS_chr3_0999_OG_M1_M8_GNG_G4 → 2 GDP + PAS_chr3_0999_OG_M1_M8_GNG_G4_GOG_G1 in the Golgi. PAS chr3 0999 OG M1 M8 GNG G4 GLOG Golgi O linked manosylation I sec KTR complex, no gene assigned.
- PAS_chr3_0999_OG_M1_M8_GNG_G4_GOG_G1 → PAS_chr3_0999_OG_M1_M8_GNG_G4_GOG_G1_mature in the Golgi. PAS_chr3_0999_OG_M1_M8_GNG_G4_GOG_G1 Mature, no gene assigned.
- 0.2 GDP-D-mannose + PAS_chr3_0999_OG_M1_M8_GNG_G3 → 0.2 GDP + PAS_chr3_0999_OG_M1_M8_GNG_G4 in the Golgi. PAS chr3 0999 OG M1 M8 GLNG Golgi N linked glycosylation II sec Mnn2pB complex, no gene assigned.
- 0.2 GDP-D-mannose + PAS_chr3_0999_OG_M1_M8_GNG_G3 → 0.2 GDP + PAS_chr3_0999_OG_M1_M8_GNG_G4 in the Golgi. PAS chr3 0999 OG M1 M8 GLNG Golgi N linked glycosylation II sec Mnn2pC complex, no gene assigned.
- 11.55 ATP + 11.55 H2O + PAS_chr3_1011 → 11.55 ADP + 11.55 Phosphate + 11.55 H+ + PAS_chr3_1011_Kar2ATPcplx in the endoplasmic reticulum. PAS_chr3_1011_DSB_PDI_BIP_NEFS_complex Formation of folding complex with Kar2ATP and disulfide bond formation, no gene assigned.
- PAS_chr3_1011_DSB_misf_G6 → PAS_chr3_1011_misfolding in the cytoplasm. PAS chr3 1011 DSB ERAD sec Dsk2p Rad23p Uba1p complex, no gene assigned.
- PAS_chr3_1011_misfolding → PAS_chr3_1011_subunit in the cytoplasm. PAS_chr3_1011_degradation_misfolding_c, no gene assigned.
- 600 H2O + 600 ATP + PAS_chr3_1011_subunit → 600 H+ + 600 Phosphate + 17 L-Glutamine + 25 L-Glutamate + 600 ADP + 8 L-Methionine + 28 L-Serine + 32 L-Alanine + 27 L-Aspartate + 51 Glycine + 21 L-Asparagine + 13 L-Arginine + 4 L-Tryptophan + 18 L-Phenylalanine + 41 L-Lysine + 18 L-Tyrosine + 24 L-Threonine + 3 L-Cysteine + 35 L-Leucine + 10 L-Histidine + 45 L-Valine + 11 L-Proline + 32 L-Isoleucine in the cytoplasm. r_PAS_chr3_1011_subunit_degradation, no gene assigned.
- PAS_chr3_1011_DSB → PAS_chr3_1011_DSB_mature in the Golgi. PAS_chr3_1011_DSB Mature, no gene assigned.
- PAS_chr3_1012_peptide → PAS_chr3_1012_folding in the mitochondrion. PAS_chr3_1012 folding into m, no gene assigned.
- PAS_chr3_1012_folding → PAS_chr3_1012_misfolding in the mitochondrion. PAS_chr3_1012 Misfolding, no gene assigned.
- PAS_chr3_1012_misfolding → PAS_chr3_1012_subunit in the mitochondrion. PAS_chr3_1012 Misfolding, no gene assigned.
- PAS_chr3_1021_peptide → PAS_chr3_1021_folding in the mitochondrion. PAS_chr3_1021 folding into m, no gene assigned.
- PAS_chr3_1021_folding → PAS_chr3_1021_misfolding in the mitochondrion. PAS_chr3_1021 Misfolding, no gene assigned.
- PAS_chr3_1021_misfolding → PAS_chr3_1021_subunit in the mitochondrion. PAS_chr3_1021 Misfolding, no gene assigned.
- PAS_chr3_1033_misfolding → PAS_chr3_1033_subunit in the cytoplasm. PAS_chr3_1033_degradation_misfolding_c, no gene assigned.
- 465 H2O + 465 ATP + PAS_chr3_1033_subunit → 465 H+ + 465 Phosphate + 15 L-Glutamine + 26 L-Glutamate + 465 ADP + 3 L-Methionine + 25 L-Serine + 18 L-Alanine + 21 L-Aspartate + 28 Glycine + 17 L-Asparagine + 18 L-Arginine + 5 L-Tryptophan + 27 L-Phenylalanine + 20 L-Lysine + 16 L-Tyrosine + 20 L-Threonine + 4 L-Cysteine + 30 L-Leucine + 11 L-Histidine + 23 L-Valine + 22 L-Proline + 10 L-Isoleucine in the cytoplasm. r_PAS_chr3_1033_subunit_degradation, no gene assigned.
- 4 GDP-D-mannose + PAS_chr3_1033_OG_M1 → 4 GDP + PAS_chr3_1033_OG_M1_GOG_G1 in the Golgi. PAS chr3 1033 OG M1 GLOG Golgi O linked manosylation I sec KTR complex, no gene assigned.
- PAS_chr3_1033_OG_M1_GOG_G1 → PAS_chr3_1033_OG_M1_GOG_G1_mature in the Golgi. PAS_chr3_1033_OG_M1_GOG_G1 Mature, no gene assigned.
- 4 ATP + 4 H2O + PAS_chr3_1040 → 4 ADP + 4 Phosphate + 4 H+ + PAS_chr3_1040_misf in the endoplasmic reticulum. PAS chr3 1040 ERAD misfold sec Kar2p complex, no gene assigned.
- PAS_chr3_1040_misf → PAS_chr3_1040_misf_G1 in the endoplasmic reticulum. PAS_chr3_1040_ERAD2B, no gene assigned.
- PAS_chr3_1040_misf_G1 → PAS_chr3_1040_misf_G2 in the endoplasmic reticulum. PAS_chr3_1040_ER no real function3, no gene assigned.
- PAS_chr3_1040_misf_G2 → PAS_chr3_1040_misf_G3 in the endoplasmic reticulum. PAS_chr3_1040_ER no real function4, no gene assigned.
- PAS_chr3_1040_misf_G3 → PAS_chr3_1040_misf_G4 in the endoplasmic reticulum. PAS chr3 1040 GPImisfoldII, no gene assigned.
- PAS_chr3_1040_misf_G4 → PAS_chr3_1040_misf_G5 in the endoplasmic reticulum. PAS_chr3_1040_Survaliancecplx formation of misfoled protein_Yos9p_Hrd3p_Hrd1p_Usa1p_Der1p, no gene assigned.
- PAS_chr3_1040_misf → PAS_chr3_1040_misf2 in the endoplasmic reticulum. PAS_chr3_1040_cycle_accumulation, no gene assigned.
- 40 ATP + 40 H2O + PAS_chr3_1040_misf2 → 40 ADP + 40 Phosphate + 40 H+ + PAS_chr3_1040_misfolding_acc in the endoplasmic reticulum. PAS chr3 1040 cycle accumulation sec acc kar2p complex, no gene assigned.
- PAS_chr3_1040_misf_G6 → PAS_chr3_1040_misfolding in the cytoplasm. PAS chr3 1040 ERAD sec Dsk2p Rad23p Uba1p complex, no gene assigned.
- PAS_chr3_1040_misfolding → PAS_chr3_1040_subunit in the cytoplasm. PAS_chr3_1040_degradation_misfolding_c, no gene assigned.
- 180 H2O + 180 ATP + PAS_chr3_1040_subunit → 180 H+ + 180 Phosphate + 7 L-Glutamine + L-Glutamate + 180 ADP + 3 L-Methionine + 9 L-Serine + 16 L-Alanine + 3 L-Aspartate + 19 Glycine + 2 L-Asparagine + 4 L-Arginine + 6 L-Phenylalanine + 3 L-Lysine + 4 L-Tyrosine + 7 L-Threonine + 4 L-Cysteine + 20 L-Leucine + 14 L-Valine + 3 L-Proline + 15 L-Isoleucine in the cytoplasm. r_PAS_chr3_1040_subunit_degradation, no gene assigned.
- H2O + GTP + PAS_chr3_1040 → Phosphate + H+ + GDP + PAS_chr3_1040_COP_coated in the endoplasmic reticulum. PAS_chr3_1040_COPII_TransM_ERGL1B_sec_Sec12p_Sar1p_Sec23p_Sec24p_Bet1p_Bos1p_complex Pre budding complex forming for soluble proteins, no gene assigned.
- H2O + GTP + PAS_chr3_1040 → Phosphate + H+ + GDP + PAS_chr3_1040_COP_coated in the endoplasmic reticulum. PAS_chr3_1040_COPII_TransM_ERGL1B_sec_Sec12p_Sar1p_Shl23p_Lst1p_Bet1p_Bos1p_complex Pre budding complex forming for soluble proteins, no gene assigned.
- PAS_chr3_1040 → PAS_chr3_1040_mature in the Golgi. PAS_chr3_1040 Mature, no gene assigned.
- PAS_chr3_1088_peptide → PAS_chr3_1088_folding in the nucleus. PAS_chr3_1088 folding into n, no gene assigned.
- PAS_chr3_1088_folding → PAS_chr3_1088_misfolding in the nucleus. PAS_chr3_1088 Misfolding, no gene assigned.
- PAS_chr3_1088_misfolding → PAS_chr3_1088_subunit in the nucleus. PAS_chr3_1088 Misfolding, no gene assigned.
- PAS_chr3_1093_misfolding → PAS_chr3_1093_subunit in the cytoplasm. PAS_chr3_1093_degradation_misfolding_c, no gene assigned.
- 1045 H2O + 1045 ATP + PAS_chr3_1093_subunit → 1045 H+ + 1045 Phosphate + 34 L-Glutamine + 57 L-Glutamate + 1045 ADP + 29 L-Methionine + 68 L-Serine + 48 L-Alanine + 40 L-Aspartate + 42 Glycine + 33 L-Asparagine + 28 L-Arginine + 15 L-Tryptophan + 56 L-Phenylalanine + 33 L-Lysine + 30 L-Tyrosine + 38 L-Threonine + 8 L-Cysteine + 89 L-Leucine + 23 L-Histidine + 46 L-Valine + 26 L-Proline + 62 L-Isoleucine in the cytoplasm. r_PAS_chr3_1093_subunit_degradation, no gene assigned.
- 2 GDP-D-mannose + PAS_chr3_1093_M8 → 2 GDP + PAS_chr3_1093_M8_GNG_G1 in the Golgi. PAS chr3 1093 M8 GLNG Golgi N linked glycosylation I sec Och1p complex, no gene assigned.
- 3.6 GDP-D-mannose + PAS_chr3_1093_M8_GNG_G1 → 3.6 GDP + PAS_chr3_1093_M8_GNG_G2 in the Golgi. PAS chr3 1093 M8 GLNG Golgi N linked glycosylation II sec MPOLI complex, no gene assigned.
- 12 GDP-D-mannose + PAS_chr3_1093_M8_GNG_G2 → 12 GDP + PAS_chr3_1093_M8_GNG_G3 in the Golgi. PAS chr3 1093 M8 GLNG Golgi N linked glycosylation III sec MPoLII complex, no gene assigned.
- 0.4 GDP-D-mannose + PAS_chr3_1093_M8_GNG_G3 → 0.4 GDP + PAS_chr3_1093_M8_GNG_G4 in the Golgi. PAS chr3 1093 M8 GLNG Golgi N linked glycosylation II sec Mnn2pA complex, no gene assigned.
- PAS_chr3_1093_M8_GNG_G4 → PAS_chr3_1093_M8_GNG_G4_mature in the Golgi. PAS_chr3_1093_M8_GNG_G4 Mature, no gene assigned.
- 0.4 GDP-D-mannose + PAS_chr3_1093_M8_GNG_G3 → 0.4 GDP + PAS_chr3_1093_M8_GNG_G4 in the Golgi. PAS chr3 1093 M8 GLNG Golgi N linked glycosylation II sec Mnn2pB complex, no gene assigned.
- 0.4 GDP-D-mannose + PAS_chr3_1093_M8_GNG_G3 → 0.4 GDP + PAS_chr3_1093_M8_GNG_G4 in the Golgi. PAS chr3 1093 M8 GLNG Golgi N linked glycosylation II sec Mnn2pC complex, no gene assigned.
- PAS_chr3_1099_misfolding → PAS_chr3_1099_subunit in the cytoplasm. PAS_chr3_1099_degradation_misfolding_c, no gene assigned.
- 704 H2O + 704 ATP + PAS_chr3_1099_subunit → 704 H+ + 704 Phosphate + 14 L-Glutamine + 21 L-Glutamate + 704 ADP + 13 L-Methionine + 61 L-Serine + 35 L-Alanine + 19 L-Aspartate + 44 Glycine + 26 L-Asparagine + 25 L-Arginine + 11 L-Tryptophan + 28 L-Phenylalanine + 12 L-Lysine + 19 L-Tyrosine + 27 L-Threonine + 5 L-Cysteine + 59 L-Leucine + 6 L-Histidine + 41 L-Valine + 25 L-Proline + 52 L-Isoleucine in the cytoplasm. r_PAS_chr3_1099_subunit_degradation, no gene assigned.
- GDP-D-mannose + PAS_chr3_1099_M8 → GDP + PAS_chr3_1099_M8_GNG_G1 in the Golgi. PAS chr3 1099 M8 GLNG Golgi N linked glycosylation I sec Och1p complex, no gene assigned.
- 1.8 GDP-D-mannose + PAS_chr3_1099_M8_GNG_G1 → 1.8 GDP + PAS_chr3_1099_M8_GNG_G2 in the Golgi. PAS chr3 1099 M8 GLNG Golgi N linked glycosylation II sec MPOLI complex, no gene assigned.
- 6 GDP-D-mannose + PAS_chr3_1099_M8_GNG_G2 → 6 GDP + PAS_chr3_1099_M8_GNG_G3 in the Golgi. PAS chr3 1099 M8 GLNG Golgi N linked glycosylation III sec MPoLII complex, no gene assigned.
- 0.2 GDP-D-mannose + PAS_chr3_1099_M8_GNG_G3 → 0.2 GDP + PAS_chr3_1099_M8_GNG_G4 in the Golgi. PAS chr3 1099 M8 GLNG Golgi N linked glycosylation II sec Mnn2pA complex, no gene assigned.
- PAS_chr3_1099_M8_GNG_G4 → PAS_chr3_1099_M8_GNG_G4_mature in the Golgi. PAS_chr3_1099_M8_GNG_G4 Mature, no gene assigned.
- 0.2 GDP-D-mannose + PAS_chr3_1099_M8_GNG_G3 → 0.2 GDP + PAS_chr3_1099_M8_GNG_G4 in the Golgi. PAS chr3 1099 M8 GLNG Golgi N linked glycosylation II sec Mnn2pB complex, no gene assigned.
- 0.2 GDP-D-mannose + PAS_chr3_1099_M8_GNG_G3 → 0.2 GDP + PAS_chr3_1099_M8_GNG_G4 in the Golgi. PAS chr3 1099 M8 GLNG Golgi N linked glycosylation II sec Mnn2pC complex, no gene assigned.
- PAS_chr3_1110_peptide → PAS_chr3_1110_folding in the mitochondrion. PAS_chr3_1110 folding into m, no gene assigned.
- PAS_chr3_1110_folding → PAS_chr3_1110_misfolding in the mitochondrion. PAS_chr3_1110 Misfolding, no gene assigned.
- PAS_chr3_1110_misfolding → PAS_chr3_1110_subunit in the mitochondrion. PAS_chr3_1110 Misfolding, no gene assigned.
- PAS_chr3_1111_peptide → PAS_chr3_1111_folding in the mitochondrion. PAS_chr3_1111 folding into m, no gene assigned.
- PAS_chr3_1111_folding → PAS_chr3_1111_misfolding in the mitochondrion. PAS_chr3_1111 Misfolding, no gene assigned.
- PAS_chr3_1111_misfolding → PAS_chr3_1111_subunit in the mitochondrion. PAS_chr3_1111 Misfolding, no gene assigned.
- PAS_chr3_1119_peptide → PAS_chr3_1119_folding in the mitochondrion. PAS_chr3_1119 folding into m, no gene assigned.
- PAS_chr3_1119_folding → PAS_chr3_1119_misfolding in the mitochondrion. PAS_chr3_1119 Misfolding, no gene assigned.
- PAS_chr3_1119_misfolding → PAS_chr3_1119_subunit in the mitochondrion. PAS_chr3_1119 Misfolding, no gene assigned.
- PAS_chr3_1127_misfolding → PAS_chr3_1127_subunit in the cytoplasm. PAS_chr3_1127_degradation_misfolding_c, no gene assigned.
- 1313 H2O + 1313 ATP + PAS_chr3_1127_subunit → 1313 H+ + 1313 Phosphate + 43 L-Glutamine + 66 L-Glutamate + 1313 ADP + 15 L-Methionine + 93 L-Serine + 35 L-Alanine + 66 L-Aspartate + 44 Glycine + 54 L-Asparagine + 55 L-Arginine + 12 L-Tryptophan + 59 L-Phenylalanine + 79 L-Lysine + 33 L-Tyrosine + 68 L-Threonine + 14 L-Cysteine + 110 L-Leucine + 16 L-Histidine + 52 L-Valine + 38 L-Proline + 59 L-Isoleucine in the cytoplasm. r_PAS_chr3_1127_subunit_degradation, no gene assigned.
- GDP-D-mannose + PAS_chr3_1127_M8 → GDP + PAS_chr3_1127_M8_GNG_G1 in the Golgi. PAS chr3 1127 M8 GLNG Golgi N linked glycosylation I sec Och1p complex, no gene assigned.
- 1.8 GDP-D-mannose + PAS_chr3_1127_M8_GNG_G1 → 1.8 GDP + PAS_chr3_1127_M8_GNG_G2 in the Golgi. PAS chr3 1127 M8 GLNG Golgi N linked glycosylation II sec MPOLI complex, no gene assigned.
- 6 GDP-D-mannose + PAS_chr3_1127_M8_GNG_G2 → 6 GDP + PAS_chr3_1127_M8_GNG_G3 in the Golgi. PAS chr3 1127 M8 GLNG Golgi N linked glycosylation III sec MPoLII complex, no gene assigned.
- 0.2 GDP-D-mannose + PAS_chr3_1127_M8_GNG_G3 → 0.2 GDP + PAS_chr3_1127_M8_GNG_G4 in the Golgi. PAS chr3 1127 M8 GLNG Golgi N linked glycosylation II sec Mnn2pA complex, no gene assigned.
- PAS_chr3_1127_M8_GNG_G4 → PAS_chr3_1127_M8_GNG_G4_mature in the Golgi. PAS_chr3_1127_M8_GNG_G4 Mature, no gene assigned.
- 0.2 GDP-D-mannose + PAS_chr3_1127_M8_GNG_G3 → 0.2 GDP + PAS_chr3_1127_M8_GNG_G4 in the Golgi. PAS chr3 1127 M8 GLNG Golgi N linked glycosylation II sec Mnn2pB complex, no gene assigned.
- 0.2 GDP-D-mannose + PAS_chr3_1127_M8_GNG_G3 → 0.2 GDP + PAS_chr3_1127_M8_GNG_G4 in the Golgi. PAS chr3 1127 M8 GLNG Golgi N linked glycosylation II sec Mnn2pC complex, no gene assigned.
- PAS_chr3_1132_peptide → PAS_chr3_1132_folding in the mitochondrion. PAS_chr3_1132 folding into m, no gene assigned.
- PAS_chr3_1132_folding → PAS_chr3_1132_misfolding in the mitochondrion. PAS_chr3_1132 Misfolding, no gene assigned.
- PAS_chr3_1132_misfolding → PAS_chr3_1132_subunit in the mitochondrion. PAS_chr3_1132 Misfolding, no gene assigned.
- PAS_chr3_1133_peptide → PAS_chr3_1133_folding in the nucleus. PAS_chr3_1133 folding into n, no gene assigned.
- PAS_chr3_1133_folding → PAS_chr3_1133_misfolding in the nucleus. PAS_chr3_1133 Misfolding, no gene assigned.
- PAS_chr3_1133_misfolding → PAS_chr3_1133_subunit in the nucleus. PAS_chr3_1133 Misfolding, no gene assigned.
- 9 ATP + 9 H2O + PAS_chr3_1142 → 9 ADP + 9 Phosphate + 9 H+ + PAS_chr3_1142_misf in the endoplasmic reticulum. PAS chr3 1142 ERAD misfold sec Kar2p complex, no gene assigned.
- PAS_chr3_1142_misf → PAS_chr3_1142_misf_G1 in the endoplasmic reticulum. PAS_chr3_1142_ERAD2B, no gene assigned.
- PAS_chr3_1142_misf_G1 → PAS_chr3_1142_misf_G2 in the endoplasmic reticulum. PAS_chr3_1142_ER no real function3, no gene assigned.
- PAS_chr3_1142_misf_G2 → PAS_chr3_1142_misf_G3 in the endoplasmic reticulum. PAS_chr3_1142_ER no real function4, no gene assigned.
- PAS_chr3_1142_misf_G3 → PAS_chr3_1142_misf_G4 in the endoplasmic reticulum. PAS chr3 1142 GPImisfoldII, no gene assigned.
- PAS_chr3_1142_misf_G4 → PAS_chr3_1142_misf_G5 in the endoplasmic reticulum. PAS chr3 1142 sec Ubc6p Ubc7p Hrd1p Hrd3p Der1p complex, no gene assigned.
- PAS_chr3_1142_misf_G4 → PAS_chr3_1142_misf_G5 in the endoplasmic reticulum. PAS_chr3_1142_ERADM2_sec_Ubc6p_Ubc7p_Doa10p_complex, no gene assigned.
- PAS_chr3_1142_misf → PAS_chr3_1142_misf2 in the endoplasmic reticulum. PAS_chr3_1142_cycle_accumulation, no gene assigned.
- 90 ATP + 90 H2O + PAS_chr3_1142_misf2 → 90 ADP + 90 Phosphate + 90 H+ + PAS_chr3_1142_misfolding_acc in the endoplasmic reticulum. PAS chr3 1142 cycle accumulation sec acc kar2p complex, no gene assigned.
- PAS_chr3_1142_misf_G6 → PAS_chr3_1142_misfolding in the cytoplasm. PAS chr3 1142 ERAD sec Dsk2p Rad23p Uba1p complex, no gene assigned.
- PAS_chr3_1142_misfolding → PAS_chr3_1142_subunit in the cytoplasm. PAS_chr3_1142_degradation_misfolding_c, no gene assigned.
- 425 H2O + 425 ATP + PAS_chr3_1142_subunit → 425 H+ + 425 Phosphate + 19 L-Glutamine + 14 L-Glutamate + 425 ADP + 6 L-Methionine + 31 L-Serine + 14 L-Alanine + 13 L-Aspartate + 20 Glycine + 14 L-Asparagine + 12 L-Arginine + 2 L-Tryptophan + 26 L-Phenylalanine + 12 L-Lysine + 18 L-Tyrosine + 13 L-Threonine + 7 L-Cysteine + 34 L-Leucine + 5 L-Histidine + 22 L-Valine + 15 L-Proline + 31 L-Isoleucine in the cytoplasm. r_PAS_chr3_1142_subunit_degradation, no gene assigned.
- H2O + GTP + PAS_chr3_1142 → Phosphate + H+ + GDP + PAS_chr3_1142_COP_coated in the endoplasmic reticulum. PAS_chr3_1142_COPII_TransM_ERGL1B_sec_Sec12p_Sar1p_Sec23p_Sec24p_Bet1p_Bos1p_complex Pre budding complex forming for soluble proteins, no gene assigned.
- H2O + GTP + PAS_chr3_1142 → Phosphate + H+ + GDP + PAS_chr3_1142_COP_coated in the endoplasmic reticulum. PAS_chr3_1142_COPII_TransM_ERGL1B_sec_Sec12p_Sar1p_Shl23p_Lst1p_Bet1p_Bos1p_complex Pre budding complex forming for soluble proteins, no gene assigned.
- PAS_chr3_1142 → PAS_chr3_1142_mature in the Golgi. PAS_chr3_1142 Mature, no gene assigned.
- 10 ATP + 10 H2O + PAS_chr3_1162 → 10 ADP + 10 Phosphate + 10 H+ + PAS_chr3_1162_misf in the endoplasmic reticulum. PAS chr3 1162 ERAD misfold sec Kar2p complex, no gene assigned.
- PAS_chr3_1162_misf → PAS_chr3_1162_misf_G1 in the endoplasmic reticulum. PAS_chr3_1162_ERAD2B, no gene assigned.
- PAS_chr3_1162_misf_G1 → PAS_chr3_1162_misf_G2 in the endoplasmic reticulum. PAS_chr3_1162_ER no real function3, no gene assigned.
- PAS_chr3_1162_misf_G2 → PAS_chr3_1162_misf_G3 in the endoplasmic reticulum. PAS_chr3_1162_ER no real function4, no gene assigned.
- PAS_chr3_1162_misf_G3 → PAS_chr3_1162_misf_G4 in the endoplasmic reticulum. PAS chr3 1162 GPImisfoldII, no gene assigned.
- PAS_chr3_1162_misf_G4 → PAS_chr3_1162_misf_G5 in the endoplasmic reticulum. PAS_chr3_1162_Survaliancecplx formation of misfoled protein_Yos9p_Hrd3p_Hrd1p_Usa1p_Der1p, no gene assigned.
- PAS_chr3_1162_misf → PAS_chr3_1162_misf2 in the endoplasmic reticulum. PAS_chr3_1162_cycle_accumulation, no gene assigned.
- 100 ATP + 100 H2O + PAS_chr3_1162_misf2 → 100 ADP + 100 Phosphate + 100 H+ + PAS_chr3_1162_misfolding_acc in the endoplasmic reticulum. PAS chr3 1162 cycle accumulation sec acc kar2p complex, no gene assigned.
- PAS_chr3_1162_misf_G6 → PAS_chr3_1162_misfolding in the cytoplasm. PAS chr3 1162 ERAD sec Dsk2p Rad23p Uba1p complex, no gene assigned.
- PAS_chr3_1162_misfolding → PAS_chr3_1162_subunit in the cytoplasm. PAS_chr3_1162_degradation_misfolding_c, no gene assigned.
- 496 H2O + 496 ATP + PAS_chr3_1162_subunit → 496 H+ + 496 Phosphate + 5 L-Glutamine + 27 L-Glutamate + 496 ADP + 10 L-Methionine + 38 L-Serine + 21 L-Alanine + 30 L-Aspartate + 22 Glycine + 15 L-Asparagine + 19 L-Arginine + 12 L-Tryptophan + 31 L-Phenylalanine + 27 L-Lysine + 19 L-Tyrosine + 19 L-Threonine + 7 L-Cysteine + 23 L-Leucine + 12 L-Histidine + 17 L-Valine + 15 L-Proline + 14 L-Isoleucine in the cytoplasm. r_PAS_chr3_1162_subunit_degradation, no gene assigned.
- H2O + GTP + PAS_chr3_1162 → Phosphate + H+ + GDP + PAS_chr3_1162_COP_coated in the endoplasmic reticulum. PAS_chr3_1162_COPII_TransM_ERGL1B_sec_Sec12p_Sar1p_Sec23p_Sec24p_Bet1p_Bos1p_complex Pre budding complex forming for soluble proteins, no gene assigned.
- H2O + GTP + PAS_chr3_1162 → Phosphate + H+ + GDP + PAS_chr3_1162_COP_coated in the endoplasmic reticulum. PAS_chr3_1162_COPII_TransM_ERGL1B_sec_Sec12p_Sar1p_Shl23p_Lst1p_Bet1p_Bos1p_complex Pre budding complex forming for soluble proteins, no gene assigned.
- PAS_chr3_1162 → PAS_chr3_1162_mature in the Golgi. PAS_chr3_1162 Mature, no gene assigned.
- PAS_chr3_1188_peptide → PAS_chr3_1188_folding in the mitochondrion. PAS_chr3_1188 folding into m, no gene assigned.
- PAS_chr3_1188_folding → PAS_chr3_1188_misfolding in the mitochondrion. PAS_chr3_1188 Misfolding, no gene assigned.
- PAS_chr3_1188_misfolding → PAS_chr3_1188_subunit in the mitochondrion. PAS_chr3_1188 Misfolding, no gene assigned.
- PAS_chr3_1199_peptide → PAS_chr3_1199_folding in the mitochondrion. PAS_chr3_1199 folding into m, no gene assigned.
- PAS_chr3_1199_folding → PAS_chr3_1199_misfolding in the mitochondrion. PAS_chr3_1199 Misfolding, no gene assigned.
- PAS_chr3_1199_misfolding → PAS_chr3_1199_subunit in the mitochondrion. PAS_chr3_1199 Misfolding, no gene assigned.
- 14 ATP + 14 H2O + PAS_chr3_1201 → 14 ADP + 14 Phosphate + 14 H+ + PAS_chr3_1201_misf in the endoplasmic reticulum. PAS chr3 1201 ERAD misfold sec Kar2p complex, no gene assigned.
- PAS_chr3_1201_misf → PAS_chr3_1201_misf_G1 in the endoplasmic reticulum. PAS_chr3_1201_ERAD2B, no gene assigned.